One subsystem of BL (cumbof/muODE), a genome-scale metabolic model of an organism or community that the file does not name: 3 reactions and 1 gene.

reaction | equation | compartment | EC | gene rule | PMID
Maltose alpha-D-glucosylmutase | Maltose <=> TRHL | cytosol | 5.4.99.16 | CP001095_1_2517 | -
Maltose alpha-D-glucosylmutase | alpha-Maltose <=> TRHL | cytosol | 5.4.99.16 | CP001095_1_2517 | -
Maltose alpha-D-glucosylmutase | beta-Maltose <=> TRHL | cytosol | 5.4.99.16 | CP001095_1_2517 | -

Subsystem: trehalose biosynthesis IV